AGORA2 Escherichia coli O157 H7 str EC536: Phenylalanine metabolism
Organism: Escherichia coli O157 H7 str EC536
25 reactions and 24 genes.

1. 3-hydroxycinnamate hydroxylase, EC 1.14.13.-
   3-hydroxycinnamic acid + H+ + NADH + O2 → 2,3-dihydroxicinnamic acid + H2O + NAD+  (cytosol)
   Genes: EC536_RS0118125
   MetaNetX MNXR156

2. 3-(3-hydroxy-phenyl)propionate hydroxylase, EC 1.14.13.-
   3-(3-hydroxy-phenyl)propionate + H+ + NADH + O2 → 3-(2,3-Dihydroxyphenyl)propanoate + H2O + NAD+  (cytosol)
   Genes: EC536_RS0118125
   MetaNetX MNXR162

3. Cinnamate dioxygenase, EC 1.14.12.19, 1.14.12.-
   trans-Cinnamate + H+ + NADH + O2 → cis-3-(3-carboxyethenyl)-3,5-cyclohexadiene-1,2-diol + NAD+  (cytosol)
   Genes: EC536_RS0125160 or EC536_RS0125155
   MetaNetX MNXR1169

4. 2,3-dihydroxycinnamate dehydrogenase, EC 1.3.1.87
   cis-3-(3-carboxyethenyl)-3,5-cyclohexadiene-1,2-diol + NAD+ → 2,3-dihydroxicinnamic acid + H+ + NADH  (cytosol)
   Genes: EC536_RS0125145
   MetaNetX MNXR1546

5. 3-deoxy-D-arabino-heptulosonate 7-phosphate synthetase, EC 4.1.2.15
   D-Erythrose 4-phosphate + H2O + Phosphoenolpyruvate → 2-Dehydro-3-deoxy-D-arabino-heptonate 7-phosphate + phosphate  (cytosol)
   Genes: (EC536_RS0110280 or EC536_RS0100260 or EC536_RS0113740) and unknown genes
   MetaNetX MNXR1486

6. 3-dehydroquinate synthase, EC 4.2.3.4
   2-Dehydro-3-deoxy-D-arabino-heptonate 7-phosphate → 3-Dehydroquinate + phosphate  (cytosol)
   Genes: EC536_RS0120115
   MetaNetX MNXR1594

7. 3-dehydroquinate dehydratase, irreversible, EC 4.2.1.10
   3-Dehydroquinate → 3-Dehydroshikimate + H2O  (cytosol)
   Genes: EC536_RS0113675
   MetaNetX MNXR55233

8. shikimate dehydrogenase, EC 1.1.1.25
   3-Dehydroshikimate + H+ + NADPH ⇌ NADP+ + Shikimate  (cytosol)
   Genes: EC536_RS0115505 or EC536_RS0113670
   MetaNetX MNXR55917

9. shikimate kinase, EC 2.7.1.71
   ATP + Shikimate → ADP + H+ + Shikimate 5-phosphate  (cytosol)
   Genes: 702436.3.3781_1.peg
   MetaNetX MNXR4842

10. 3-phosphoshikimate 1-carboxyvinyltransferase, EC 2.5.1.19
   Phosphoenolpyruvate + Shikimate 5-phosphate ⇌ 5-O-(1-Carboxyvinyl)-3-phosphoshikimate + phosphate  (cytosol)
   Genes: 702436.3.2765_6.peg
   MetaNetX MNXR4464

11. chorismate synthase, EC 4.2.3.5
   5-O-(1-Carboxyvinyl)-3-phosphoshikimate → chorismate + phosphate  (cytosol)
   Genes: 702436.3.4887.peg
   MetaNetX MNXR1160

12. chorismate mutase, EC 5.4.99.5
   chorismate → Prephenate  (cytosol)
   Genes: 702436.3.1959_10_23.peg or 702436.3.1960_10_13.peg
   MetaNetX MNXR1159

13. L-arogenate:2-oxoglutarate aminotransferase, EC 2.6.1.57
   L-Arogenate + Oxaloacetate ⇌ L-aspartate + Prephenate  (cytosol)
   Genes: 702436.3.1132_16.peg or 702436.3.2745_16_21.peg or 702436.3.2745_16_21.peg or 702436.3.3018_20.peg
   MetaNetX MNXR8691

14. prephenate dehydratase, EC 4.2.1.51
   H+ + Prephenate → CO2 + H2O + keto-phenylpyruvate  (cytosol)
   Genes: 702436.3.1960_10_13.peg
   MetaNetX MNXR4404

15. Phenylalanine Transaminase, EC 2.6.1.1, 2.6.1.42, 2.6.1.5, 2.6.1.57, 2.6.1.58, 2.6.1.9
   2-Oxoglutarate + L-phenylalanine ⇌ L-glutamate + keto-phenylpyruvate  (cytosol)
   Genes: 702436.3.1132_16.peg or 702436.3.2745_16_21.peg or 702436.3.2745_16_21.peg or 702436.3.3018_20.peg
   Rhea 25155; KEGG R00694; MetaNetX MNXR102631

16. 2-hydroxy-6-ketonona-2,4-dienedioic acid hydrolase, EC 3.7.1.-
   H2O + 2-Hydroxy-6-oxonona-2,4-diene-1,9-dioate → H+ + 2-Oxopent-4-enoate + Succinate  (cytosol)
   Genes: EC536_RS0118115
   MetaNetX MNXR71753

17. 2-oxopent-4-enoate hydratase, EC 4.2.1.80
   H2O + 2-Oxopent-4-enoate → 4-Hydroxy-2-oxopentanoate  (cytosol)
   Genes: EC536_RS0118110
   MetaNetX MNXR69594

18. 4-hydroxy-2-oxopentanoate aldolase, EC 4.1.3.39
   4-Hydroxy-2-oxopentanoate → Acetaldehyde + Pyruvate  (cytosol)
   Genes: EC536_RS0118100
   MetaNetX MNXR2997

19. 2-hydroxy-6-ketononotrienedioate hydrolase, EC 3.7.1.14
   H2O + 2-hydroxy-6-ketononatrienedioate → Fumarate + H+ + 2-Oxopent-4-enoate  (cytosol)
   Genes: EC536_RS0118115
   MetaNetX MNXR79300

20. Melilotate 3-monooxygenase, EC 1.14.13.4
   H+ + Melilotate + NADH + O2 → 3-(2,3-Dihydroxyphenyl)propanoate + H2O + NAD+  (cytosol)
   Genes: EC536_RS0118125
   MetaNetX MNXR7422

21. Phenylacetate Coenzyme A Ligase, EC 6.2.1.30
   ATP + CoA + phenylacetate → AMP + phenylacetyl-CoA(4-) + Diphosphate  (cytosol)
   Rhea 20959; KEGG R02539; MetaNetX MNXR102315

22. predicted multicomponent oxygenase/reductase subunit for phenylacetic acid degradation, EC 1.14.13.149
   H2O + O2 + phenylacetyl-CoA(4-) → cis-dihydrodiol derivative of phenylacetyl-CoA  (cytosol)

23. Beta-ketoadipyl-CoA thiolase, EC 2.3.1.16
   CoA + cis-dihydrodiol derivative of phenylacetyl-CoA + H2O → Acetyl-CoA + 3-hydroxyadipyl-CoA  (cytosol)

24. Phenylpropanoate Dioxygenase, EC 1.14.12.19
   H+ + NADH + O2 + Phenylpropanoate → cis-3-(3-carboxyethyl)-3,5-cyclohexadiene-1,2-diol + NAD+  (cytosol)
   Genes: EC536_RS0125160 or EC536_RS0125155 or (EC536_RS0125140 and EC536_RS0125150)
   MetaNetX MNXR4410

25. 2,3-dihydroxyphenylpropionate dehydrogenase, EC 1.3.1.87
   cis-3-(3-carboxyethyl)-3,5-cyclohexadiene-1,2-diol + NAD+ → 3-(2,3-Dihydroxyphenyl)propanoate + H+ + NADH  (cytosol)
   Genes: EC536_RS0125145
   MetaNetX MNXR1582

Genes: EC536_RS0118125, 702436.3.1959_10_23.peg, 702436.3.1960_10_13.peg, 702436.3.4887.peg, EC536_RS0125160, EC536_RS0125155, EC536_RS0110280, EC536_RS0100260, EC536_RS0113740, EC536_RS0125145, EC536_RS0120115, EC536_RS0113675, EC536_RS0118115, EC536_RS0118100, 702436.3.1132_16.peg, 702436.3.2745_16_21.peg, 702436.3.3018_20.peg, EC536_RS0118110, EC536_RS0125140, EC536_RS0125150, 702436.3.2765_6.peg, EC536_RS0115505, EC536_RS0113670, 702436.3.3781_1.peg